A KEGG organism pathway
Organism: Corynebacterium glutamicum ATCC 13032 (Kyowa Hakko) (Prokaryotes > Bacteria > Actinomycetota > Corynebacterium)
Genes are placed on KEGG's reference pathway by orthology. The organism may not use every step.

[Reaction sequence 1 (genes listed for only part of it)]
1. Pimeloyl-[acyl-carrier protein] => 8-Amino-7-oxononanoate. Reaction R10124. No gene is listed for this step.
2. New starting compound: Pimeloyl-CoA => 8-Amino-7-oxononanoate. Reaction R03210. No gene is listed for this step.
3. 8-Amino-7-oxononanoate => 7,8-Diaminononanoate. S-Adenosyl-L-methionine + 8-Amino-7-oxononanoate <=> S-Adenosyl-4-methylthio-2-oxobutanoate + 7,8-Diaminononanoate (R03231, EC 2.6.1.62). Catalysed by adenosylmethionine---8-amino-7-oxononanoate aminotransferase: Cgl2604.
4. 7,8-Diaminononanoate => Dethiobiotin. ATP + 7,8-Diaminononanoate + CO2 <=> ADP + Orthophosphate + Dethiobiotin (R03182, EC 6.3.3.3). Catalysed by dethiobiotin synthetase: Cgl2605.
5. Dethiobiotin => Biotin. Dethiobiotin + Sulfur donor + 2 S-Adenosyl-L-methionine + 2 e- + 2 H+ <=> Biotin + 2 L-Methionine + 2 5'-Deoxyadenosine (R01078, EC 2.8.1.6). Catalysed by biotin synthase: Cgl0072.

[Further reactions]
* 3-Ketoglutaryl-[acp] methyl ester => 3-Hydroxyglutaryl-[acp] methyl ester. 3-Ketoglutaryl-[acp] methyl ester + NADPH + H+ <=> 3-Hydroxyglutaryl-[acp] methyl ester + NADP+ (R10116, EC 1.1.1.100). Catalysed by 3-oxoacyl-[acyl-carrier protein] reductase: Cgl0719.
* 3-Ketopimeloyl-[acp] methyl ester => 3-Hydroxypimeloyl-[acp] methyl ester. 3-Ketopimeloyl-[acp] methyl ester + NADPH + H+ <=> 3-Hydroxypimeloyl-[acp] methyl ester + NADP+ (R10120, EC 1.1.1.100). Catalysed by 3-oxoacyl-[acyl-carrier protein] reductase: Cgl0719.
* 8-Amino-7-(carboxyamino)nonanoate => Dethiobiotin. 8-Amino-7-(carboxyamino)nonanoate + ATP <=> Dethiobiotin + ADP + Orthophosphate (R12934, EC 6.3.3.3). Catalysed by dethiobiotin synthetase: Cgl2605.
* Biotin => Biotinyl-5'-AMP. ATP + Biotin <=> Diphosphate + Biotinyl-5'-AMP (R01074, EC 6.3.4.15). Catalysed by BirA family transcriptional regulator, biotin operon repressor / biotin---[acetyl-CoA-carboxylase] ligase: Cgl0709.
* Biotinyl-5'-AMP => Holo-[carboxylase]. Biotinyl-5'-AMP + Apo-[carboxylase] <=> AMP + Holo-[carboxylase] (R05145, EC 6.3.4.15). Catalysed by BirA family transcriptional regulator, biotin operon repressor / biotin---[acetyl-CoA-carboxylase] ligase: Cgl0709.

Name of this pathway: Biotin metabolism - Corynebacterium glutamicum ATCC 13032 (Kyowa Hakko)
KEGG pathway cgl00780
Class: Metabolism > Metabolism of cofactors and vitamins
